One subsystem of BPE_RA10 (Devlin-Moyer/macaw), a genome-scale metabolic model of an organism or community that the file does not name: 4 reactions and 7 genes.

1. L-valine:2-oxoglutarate aminotransferase;valine transaminase;branched chain amino acid transaminase, EC 2.6.1.42
   2-oxoglutarate + L-valine <-> 3-methyl-2-oxobutanoate + L-glutamate  (system)
   Genes: BP3398

2. 2,3-dihydroxy-isovalerate dehydratase;(R)-2,3-dihydroxy-3-methylbutanoate dehydratase, EC 4.2.1.9
   (2R)-2,3-dihydroxy-3-methylbutanoate -> 3-methyl-2-oxobutanoate + H2O  (system)
   Genes: BP0289 or BP3043

3. alpha-acetolactate synthase;(S)-2-acetolactate synthase;pyruvate:pyruvate acetaldehydetransferase (decarboxylating), EC 2.2.1.6
   H+ + 2 pyruvate -> (S)-2-acetolactate + CO2  (system)
   Genes: BP0467 or BP0789 or BP0790

4. 2,3-dihydroxy-isovalerate:NADP+ oxidoreductase (isomerizing);(R)-2,3-dihydroxy-3-methylbutanoate isomeroreductase, EC 1.1.1.86
   (2R)-2,3-dihydroxy-3-methylbutanoate + NADP+ <-> (S)-2-acetolactate + NADPH + H+  (system)
   Genes: BP0791

Genes: BP3398, BP0289, BP3043, BP0467, BP0789, BP0790, BP0791

Subsystem: L-valine biosynthesis